One subsystem of AGORA2 Escherichia coli AI27, a genome-scale metabolic model of Escherichia coli AI27, version 2.01: 18 reactions and 26 genes.

1. 5-Hydroxy-L-Tryptophan Decarboxy-Lyase, EC 4.1.1.28
   5-hydroxy-L-tryptophan + H+ → CO2 + Serotonin  (cytosol)
   Genes: WP_001005579.1 or ECAI27_RS11715

2. 5-Hydroxykynurenamine Decarboxy-Lyase, EC 4.1.1.28
   5-hydroxykynurenine + H+ → 5-Hydroxykynurenamine + CO2  (cytosol)
   Genes: WP_001005579.1 or ECAI27_RS11715

3. Acetyl Coenzyme A C-Acetyltransferase, EC 2.3.1.9
   2 Acetyl-CoA ⇌ Acetoacetyl-CoA + CoA  (cytosol)
   Genes: (ECAI27_RS02435 or WP_000438729.1 or ECAI27_RS06010 or WP_000531954.1) or (WP_000656045.1 or ECAI27_RS10550 or ECAI27_RS06010 or ECAI27_RS02435)

4. anthranilate synthase, EC 4.1.3.27
   chorismate + L-glutamine → anthranilate + L-glutamate + H+ + Pyruvate  (cytosol)
   Genes: 1089445.3.654_2_5.peg or 1089445.3.655_1.peg

5. anthranilate phosphoribosyltransferase, EC 2.4.2.18
   anthranilate + 5-Phospho-alpha-D-ribose 1-diphosphate → Diphosphate + N-(5-Phospho-D-ribosyl)anthranilate  (cytosol)
   Genes: 1089445.3.654_2_5.peg

6. phosphoribosylanthranilate isomerase, EC 5.3.1.24
   N-(5-Phospho-D-ribosyl)anthranilate ⇌ 1-(2-Carboxyphenylamino)-1-deoxy-D-ribulose 5-phosphate  (cytosol)
   Genes: 1089445.3.653_9_6.peg

7. indole-3-glycerol-phosphate synthase, EC 4.1.1.48
   1-(2-Carboxyphenylamino)-1-deoxy-D-ribulose 5-phosphate + H+ → C-(3-Indolyl)-glycerol 3-phosphate + CO2 + H2O  (cytosol)
   Genes: 1089445.3.653_9_6.peg

8. tryptophan synthase (indoleglycerol phosphate), EC 4.2.1.20
   C-(3-Indolyl)-glycerol 3-phosphate + L-serine → Glyceraldehyde 3-phosphate + H2O + L-tryptophan  (cytosol)
   Genes: 1089445.3.651_10.peg or 1089445.3.652_11.peg

9. (1S,2R)-1-C-(indol-3-yl)glycerol 3-phosphate, EC 4.2.1.20
   C-(3-Indolyl)-glycerol 3-phosphate ⇌ Glyceraldehyde 3-phosphate + Indole  (cytosol)
   Genes: (ECAI27_RS18200 and ECAI27_RS18205) or ECAI27_RS02840

10. tryptophan synthase (indole), EC 4.2.1.122, 4.2.1.20
   Indole + L-serine → H2O + L-tryptophan  (cytosol)
   Genes: (ECAI27_RS18200 and ECAI27_RS18205) or ECAI27_RS02840

11. L-Tryptophan Decarboxy-Lyase, EC 4.1.1.28
   H+ + L-tryptophan → CO2 + Tryptamine  (cytosol)
   Genes: WP_001005579.1 or ECAI27_RS11715

12. Tryptophan 2-monooxygenase, EC 1.13.12.3
   O2 + L-tryptophan → CO2 + H2O + Indole-3-acetamide  (cytosol)

13. Tryptophanase (L-tryptophan) irreversible
   H2O + L-tryptophan → Indole + Ammonium + Pyruvate  (cytosol)

14. anthranilate synthase 2, EC 4.1.3.27
   chorismate + Ammonium → anthranilate + H2O + H+ + Pyruvate  (cytosol)
   Genes: (ECAI27_RS18185 and ECAI27_RS18190) or (WP_000052205.1 or ECAI27_RS07290)

15. 5-(2-Formylethyl)-4,6-dihydroxypicolinate: NADP+ Oxidoreductase
   5-(beta-Formylethyl)-4,6-dihydroxypicolinate + H2O + NADP+ ⇌ 5-(beta-Carboxyethyl)-4,6-dihydroxypicolinate + 2 H+ + NADPH  (cytosol)
   Genes: WP_001289183.1 or WP_000799956.1 or ECAI27_RS10810

16. 5-(2-Formylethyl)-4,6-dihydroxypicolinate: NAD+ Oxidoreductase
   5-(beta-Formylethyl)-4,6-dihydroxypicolinate + H2O + NAD+ ⇌ 5-(beta-Carboxyethyl)-4,6-dihydroxypicolinate + 2 H+ + NADH  (cytosol)
   Genes: WP_001289183.1 or WP_000799956.1 or ECAI27_RS10810

17. Catalase, EC 1.11.1.6
   2 3-hydroxyanthranilate + 4 O2 → Cinnavalininate + 2 Hydrogen peroxide + 4 H+ + 2 superoxide  (cytosol)
   Genes: ECAI27_RS15485 or ECAI27_RS11780

18. Picolinic Acid Decarboxylase, EC 4.1.1.45
   cis,cis-2-amino-3-(3-oxoprop-1-enyl)but-2-enedioate + H+ → 2-aminomuconate 6-semialdehyde(1-) + CO2  (cytosol)
   Genes: WP_001298201.1

Genes: WP_001005579.1, ECAI27_RS11715, ECAI27_RS02435, WP_000438729.1, ECAI27_RS06010, WP_000531954.1, WP_000656045.1, ECAI27_RS10550, 1089445.3.654_2_5.peg, 1089445.3.655_1.peg, ECAI27_RS18185, ECAI27_RS18190, WP_000052205.1, ECAI27_RS07290, WP_001289183.1, WP_000799956.1, ECAI27_RS10810, ECAI27_RS15485, ECAI27_RS11780, 1089445.3.653_9_6.peg, WP_001298201.1, 1089445.3.651_10.peg, 1089445.3.652_11.peg, ECAI27_RS18200, ECAI27_RS18205, ECAI27_RS02840

Subsystem: Tryptophan metabolism